Amino sugar and nucleotide sugar metabolism in Limosilactobacillus ingluviei str. Autruche 4
Subsystem of Lactobacillus ingluviei str. Autruche 4 (Tjmoutinho/Lactobacillus), a genome-scale metabolic model of Limosilactobacillus ingluviei str. Autruche 4. It holds 13 reactions and 11 genes.
The model file names no subsystems; reactions are grouped by the subsystem or pathway that their identifiers have in BiGG, VMH, KEGG or MetaCyc, so a group may be only a fragment of its pathway.

1. CDP-3,6-dideoxy-D-glucose 2-epimerase, EC 5.1.3.10
   CDPparatose <=> CDPtyvelose  (cytosol)
   Genes: 1203076_._3_._peg_._1293 or 1203076_._3_._peg_._871

2. N-Acetyl-D-glucosamine 1-phosphate 1,6-phosphomutase, EC 5.4.2.3
   N-Acetyl-D-glucosamine 6-phosphate <=> N-Acetyl-D-glucosamine1-phosphate  (cytosol)
   Genes: 1203076_._3_._peg_._766

3. UTP:N-acetyl-alpha-D-glucosamine-1-phosphate uridylyltransferase, EC 2.7.7.23
   UTP + N-Acetyl-D-glucosamine1-phosphate <=> PPi + UDP-N-acetylglucosamine  (cytosol)
   Genes: 1203076_._3_._peg_._1420 and 1203076_._3_._peg_._1420

4. UDP-N-acetyl-D-glucosamine 2-epimerase, EC 3.2.1.183, 5.1.3.14
   H2O + UDP-N-acetylglucosamine => UDP + N-Acetyl-D-mannosamine  (cytosol)
   Genes: 1203076_._3_._peg_._1293 or 1203076_._3_._peg_._871

5. UDP-N-acetyl-D-glucosamine 4-epimerase, EC 5.1.3.2, 5.1.3.7
   UDP-N-acetylglucosamine <=> UDP-N-acetyl-D-galactosamine  (cytosol)
   Genes: 1203076_._3_._peg_._72

6. UDP-N-acetyl-D-glucosamine 2-epimerase, EC 5.1.3.14
   UDP-N-acetylglucosamine <=> UDP-N-acetyl-D-mannosamine  (cytosol)
   Genes: 1203076_._3_._peg_._1293 or 1203076_._3_._peg_._871

7. Phosphoenolpyruvate:UDP-N-acetyl-D-glucosamine 1-carboxyvinyl-transferase, EC 2.5.1.7
   UDP-N-acetylglucosamine + Phosphoenolpyruvate <=> Phosphate + UDP-N-acetylglucosamine enolpyruvate  (cytosol)
   Genes: 1203076_._3_._peg_._1392

8. UDP-N-acetylmuramate:NADP+ oxidoreductase, EC 1.1.1.158, 1.3.1.98
   NADP + UDP-MurNAc <=> NADPH + H+ + UDP-N-acetylglucosamine enolpyruvate  (cytosol)
   Genes: 1203076_._3_._peg_._961

9. N-Acetyl-D-glucosamine-6-phosphate amidohydrolase, EC 3.5.1.25
   H2O + N-Acetyl-D-glucosamine 6-phosphate <=> Acetate + D-Glucosamine phosphate  (cytosol)
   Genes: 1203076_._3_._peg_._1316

10. D-glucosamine-6-phosphate aminohydrolase (ketol isomerizing), EC 3.5.99.6
   H2O + D-Glucosamine phosphate => NH3 + D-fructose-6-phosphate  (cytosol)
   Genes: 1203076_._3_._peg_._1317

11. D-Glucosamine 1-phosphate 1,6-phosphomutase, EC 5.4.2.10
   D-Glucosamine1-phosphate <=> D-Glucosamine phosphate  (cytosol)
   Genes: 1203076_._3_._peg_._958

12. Acetyl-CoA:D-glucosamine-1-phosphate N-acetyltransferase, EC 2.3.1.157
   Acetyl-CoA + D-Glucosamine1-phosphate => CoA + H+ + N-Acetyl-D-glucosamine1-phosphate  (cytosol)
   Genes: 1203076_._3_._peg_._1420 and 1203076_._3_._peg_._1420

13. ATP:D-galacturonate 1-phosphotransferase, EC 2.7.1.44
   ATP + D-Galacturonate <=> ADP + H+ + D-Galacturonate 1-phosphate  (cytosol)
   Genes: 1203076_._3_._peg_._586

Genes: 1203076_._3_._peg_._1293, 1203076_._3_._peg_._871, 1203076_._3_._peg_._72, 1203076_._3_._peg_._766, 1203076_._3_._peg_._1316, 1203076_._3_._peg_._1317, 1203076_._3_._peg_._961, 1203076_._3_._peg_._1392, 1203076_._3_._peg_._1420, 1203076_._3_._peg_._586, 1203076_._3_._peg_._958